candicidin biosynthesis in Streptomyces albus J1074
Subsystem of META-1 (Salb-GEM), a genome-scale metabolic model of Streptomyces albus J1074. It holds 6 reactions and 15 genes.

1. acetyl-CoA carboxyltransferase;acetyl-CoA carboxylase;acetyl-CoA carboxytransferase;acetyl/propionyl-coa carboxylase alpha chain;Biotin carboxylase;acetyl CoA carboxytransferase, EC 2.1.3.15
   acetyl-CoA + a [BCCP dimer]-N6-carboxybiotinyl-L-lysine → malonyl-CoA + a [BCCP dimer]-N6-biotinyl-L-lysine  (system)
   Genes: AGI87667.1 or AGI89017.1

2. candicidin polyketide synthase
   4-aminobenzoyl-CoA + 4 (S)-methylmalonyl-CoA + 15 malonyl-CoA + 28 NADPH + 47 H+ → 15 CO2 + 20 CoA + candicinolide + 28 NADP+ + 16 H2O  (system)
   Genes: AGI87389.1 or AGI92157.1 or AGI92158.1 or AGI92159.1 or AGI92160.1 or AGI92161.1 or AGI92164.1 or AGI92166.1

3. candicinolide 18-monooxygenase
   candicinolide + 3 oxygen + 5 H+ + 6 Reduced-ferredoxins → 18-carboxy candicinolide + 6 Oxidized-ferredoxins + 4 H2O  (system)
   Genes: AGI87210.1 or AGI92168.1

4. 18-carboxy candicinolide monooxygenase
   18-carboxy candicinolide + A(H2) + oxygen → an oxidized electron carrier + demycosaminyl-candicidin III + H2O  (system)
   Genes: AGI87029.1 or AGI92176.1

5. mycosamine glycosyltransferase
   GDP-mycosamine + demycosaminyl-candicidin III → candicidin III + GDP + H+  (system)
   Genes: AGI92170.1

6. 4-aminobenzoate--CoA ligase
   ATP + CoA + 4-aminobenzoate → ADP + 4-aminobenzoyl-CoA + phosphate  (system)
   Genes: AGI92164.1